KBase model GCF_001280225.1: Reactions with no subsystem
Organism: Buchnera aphidicola (Aphis glycines)
147 reactions and 103 genes.

1. [Acyl-carrier-protein] acetyltransferase (rxn05457_c0)
   CoA + Myristoyl-ACP <-> Myristoyl-CoA + ACP  (cytosol)
   Genes: IX46_RS01740

2. stearyl-ACP:[acyl-carrier-protein] transferase (rxn05459_c0), EC 2.3.1.3
   CoA + H+ + Octodecanoyl-ACP <-> strcoa + ACP  (cytosol)
   Genes: IX46_RS01740

3. stearoyl-1-acylglycerol-3-phosphate O-acyltransferase (rxn10213_c0), EC 2.3.1.51
   H+ + strcoa + 1-octadecanoyl-sn-glycerol 3-phosphate -> CoA + 1,2-dioctadecanoyl-sn-glycerol 3-phosphate  (cytosol)

4. 13-methyl-tetra-decanoyl-ACP:[acyl-carrier-protein] transferase (rxn05453_c0), EC 2.3.1.0
   CoA + 2 H+ + 13-methyl-tetra-decanoyl-ACP <-> fa3coa + ACP  (cytosol)
   Genes: IX46_RS01740

5. 2-methylbutanoyl-CoA:[acyl-carrier-protein] transferase (rxn05358_c0), EC 2.3.1.0
   2-Methylbutyryl-CoA + ACP <-> CoA + H+ + 2-methylbutyryl-ACP  (cytosol)
   Genes: IX46_RS01740

6. 4-methyl-3-oxo-hexanoyl-ACP:malonyl-[acyl-carrier-protein] C-acyltransferase (decarboxylating) (rxn05359_c0), EC 2.3.1.0
   Malonyl-acyl-carrierprotein- + 2-methylbutyryl-ACP -> CO2 + ACP + 4-methyl-3-oxo-hexanoyl-ACP  (cytosol)

7. 2-methylpropionyl-CoA:[acyl-carrier-protein] transferase (rxn05408_c0), EC 2.3.1.0
   Isobutyryl-CoA + ACP <-> CoA + H+ + isobutyryl-ACP  (cytosol)
   Genes: IX46_RS01740

8. 14-methyl-hexa-decanoyl-ACP:[acyl-carrier-protein] transferase (rxn05452_c0), EC 2.3.1.0
   CoA + 2 H+ + 14-methyl-hexa-decanoyl-ACP <-> fa12coa + ACP  (cytosol)
   Genes: IX46_RS01740

9. anteisoheptadecanoyl-1-acylglycerol-3-phosphate O-acyltransferase (rxn10215_c0), EC 2.3.1.51
   fa12coa + 1-anteisoheptadecanoyl-sn-glycerol 3-phosphate -> CoA + H+ + 1,2-dianteisoheptadecanoyl-sn-glycerol 3-phosphate  (cytosol)

10. anteisoheptadecanoyl-phosphatidate cytidylyltransferase (rxn10221_c0), EC 2.7.7.41
   CTP + 1,2-dianteisoheptadecanoyl-sn-glycerol 3-phosphate -> PPi + H+ + CDP-1,2-dianteisoheptadecanoylglycerol  (cytosol)

11. anteisoheptadecanoyl-CDPdiacylglycerol-serine O-phosphatidyltransferase (rxn10227_c0), EC 2.7.8.8
   L-Serine + CDP-1,2-dianteisoheptadecanoylglycerol -> CMP + 2 H+ + Dianteisoheptadecanoylphosphatidylserine  (cytosol)

12. anteisoheptadecanoyl-phosphatidylserine decarboxylase (rxn10233_c0), EC 4.1.1.65
   2 H+ + Dianteisoheptadecanoylphosphatidylserine -> CO2 + Dianteisoheptadecanoylphosphatidylethanolamine  (cytosol)

13. GramNegativeBiomass auto biomass (bio1_biomass)
   35.5403 H2O + 40.1102 ATP + 0.00309647 NAD + 0.00309647 NADP + 0.00309647 CoA + 0.00309647 FAD + 0.00309647 Pyridoxal phosphate + 0.00309647 S-Adenosyl-L-methionine + 0.219088 L-Glutamate + 0.00309647 Heme + 0.00309647 Mn2+ + 0.50987 Glycine + 0.00309647 Zn2+ + 0.427934 L-Alanine + 0.135407 GTP + 0.285438 L-Lysine + 0.200831 L-Aspartate + 0.00309647 GSH + 0.00309647 Sulfate + 0.246697 L-Arginine + 0.0841036 CTP + 0.219088 L-Glutamine + 0.179456 L-Serine + 0.00309647 TPP + 0.00309647 Cu2+ + 0.127801 L-Methionine + 0.0908319 UTP + 0.00309647 Ca2+ + 0.0472019 L-Tryptophan + 0.154519 L-Phenylalanine + 0.120677 L-Tyrosine + 0.0761465 L-Cysteine + 0.00309647 Tetrahydrofolate + 0.00309647 Cl- + 0.375389 L-Leucine + 0.0238448 dATP + 0.00309647 Putrescine + 0.0792636 L-Histidine + 0.184355 L-Proline + 0.200831 L-Asparagine + 0.00309647 Co2+ + 0.352233 L-Valine + 0.211073 L-Threonine + 0.00309647 Calomide + 0.00309647 10-Formyltetrahydrofolate + 0.00309647 K+ + 0.00309647 Riboflavin + 0.00820465 dGTP + 0.00309647 Mg + 0.00309647 Spermidine + 0.241799 L-Isoleucine + 0.00309647 5-Methyltetrahydrofolate + 0.00820465 dCTP + 0.0238448 TTP + 0.00309647 Siroheme + 0.0250106 Bactoprenyl diphosphate + 0.00309647 Fe2+ + 0.00309647 fe3 + 0.00309647 ACP + 0.00309647 2-Demethylmenaquinone 8 + 0.0250106 core oligosaccharide lipid A + 0.00309647 Menaquinone 8 + 0.010648 phosphatidylethanolamine dioctadecanoyl + 0.010648 Phosphatidylglycerol dioctadecanoyl + 0.00309647 Ubiquinone-8 + 0.0250106 Peptidoglycan polymer (n subunits) + 0.010648 Diisoheptadecanoylphosphatidylethanolamine + 0.010648 Dianteisoheptadecanoylphosphatidylethanolamine + 0.010648 Diisoheptadecanoylphosphatidylglycerol + 0.010648 Dianteisoheptadecanoylphosphatidylglycerol + 0.010648 Stearoylcardiolipin (B. subtilis) + 0.010648 Isoheptadecanoylcardiolipin (B. subtilis) + 0.010648 Anteisoheptadecanoylcardiolipin (B. subtilis) + Protein biosynthesis + DNA replication + RNA transcription -> 40 ADP + 39.9969 Phosphate + 0.484617 PPi + 40 H+ + 0.00309647 Dimethylbenzimidazole + 0.00309647 Cobinamide + Biomass + 0.00309647 apo-ACP + 0.0250106 Peptidoglycan polymer (n-1 subunits)  (cytosol)

14. Peptidoglycan subunit synthesis (rxn10199_c0)
   Undecaprenyl-diphospho-N-acetylmuramoyl--N-acetylglucosamine-L-ala-D-glu-meso-2-6-diaminopimeloyl-D-ala-D-ala + Peptidoglycan polymer (n-1 subunits) -> Bactoprenyl diphosphate + Peptidoglycan polymer (n subunits)  (cytosol)

15. anteisoheptadecanoyl-CDPdiacylglycerol:sn-glycerol-3-phosphate 3-phosphatidyltransferase (rxn10260_c0), EC 2.7.8.5
   Glycerol-3-phosphate + CDP-1,2-dianteisoheptadecanoylglycerol -> CMP + Dianteisoheptadecanoylphosphatidylglycerophosphate  (cytosol)

16. anteisoheptadecanoyl-Phosphatidylglycerophosphate phosphohydrolase (rxn10266_c0), EC 3.1.3.27
   H2O + Dianteisoheptadecanoylphosphatidylglycerophosphate -> Phosphate + H+ + Dianteisoheptadecanoylphosphatidylglycerol  (cytosol)

17. anteisoheptadecanoyl-cardiolipin synthase (rxn10338_c0)
   2 Dianteisoheptadecanoylphosphatidylglycerol <-> Glycerol + Anteisoheptadecanoylcardiolipin (B. subtilis)  (cytosol)
   Genes: IX46_RS01365

18. stearoyl-cardiolipin synthase (rxn10336_c0)
   2 Phosphatidylglycerol dioctadecanoyl <-> Glycerol + Stearoylcardiolipin (B. subtilis)  (cytosol)
   Genes: IX46_RS01365

19. isoheptadecanoyl-cardiolipin synthase (rxn10337_c0)
   2 Diisoheptadecanoylphosphatidylglycerol <-> Glycerol + Isoheptadecanoylcardiolipin (B. subtilis)  (cytosol)
   Genes: IX46_RS01365

20. myristoyl-cardiolipin synthase (rxn10335_c0)
   2 Phosphatidylglycerol ditetradecanoyl <-> Glycerol + Myristoylcardiolipin (B. subtilis)  (cytosol)
   Genes: IX46_RS01365

21. isohexadecanoyl-cardiolipin synthase (rxn10342_c0)
   2 Diisohexadecanoylphosphatidylglycerol <-> Glycerol + Isohexadecanoylcardiolipin (B. subtilis)  (cytosol)
   Genes: IX46_RS01365

22. isopentadecanoyl-cardiolipin synthase (rxn10340_c0)
   2 Diisopentadecanoylphosphatidylglycerol <-> Glycerol + Isopentadecanoylcardiolipin (B. subtilis)  (cytosol)
   Genes: IX46_RS01365

23. palmitoyl-cardiolipin synthase (rxn10334_c0)
   2 Phosphatidylglycerol dihexadecanoyl <-> Glycerol + Palmitoylcardiolipin (B. subtilis)  (cytosol)
   Genes: IX46_RS01365

24. isotetradecanoyl-cardiolipin synthase (rxn10339_c0)
   2 Diisotetradecanoylphosphatidylglycerol <-> Glycerol + Isotetradecanoylcardiolipin (B. subtilis)  (cytosol)
   Genes: IX46_RS01365

25. anteisopentadecanoyl-cardiolipin synthase (rxn10341_c0)
   2 Dianteisopentadecanoylphosphatidylglycerol <-> Glycerol + Anteisopentadecanoylcardiolipin (B. subtilis)  (cytosol)
   Genes: IX46_RS01365

26. anteisoheptadecanoyl-glycerol-3-phosphate O-acyltransferase (rxn10206_c0), EC 2.3.1.15
   Glycerol-3-phosphate + fa12coa -> CoA + 1-anteisoheptadecanoyl-sn-glycerol 3-phosphate  (cytosol)

27. 12-methyl-tetra-decanoyl-ACP:[acyl-carrier-protein] transferase (rxn05451_c0), EC 2.3.1.0
   CoA + 2 H+ + 12-methyl-tetra-decanoyl-ACP <-> fa4coa + ACP  (cytosol)
   Genes: IX46_RS01740

28. 12-methyl-tridecanoyl-ACP:[acyl-carrier-protein] transferase (rxn05455_c0), EC 2.3.1.0
   CoA + 2 H+ + 12-methyl-tridecanoyl-ACP <-> fa1coa + ACP  (cytosol)
   Genes: IX46_RS01740

29. 15-methyl-hexa-decanoyl-ACP:[acyl-carrier-protein] transferase (rxn05454_c0), EC 2.3.1.0
   CoA + 2 H+ + 15-methyl-hexa-decanoyl-ACP <-> fa11coa + ACP  (cytosol)
   Genes: IX46_RS01740

30. isoheptadecanoyl-glycerol-3-phosphate O-acyltransferase (rxn10205_c0), EC 2.3.1.15
   Glycerol-3-phosphate + fa11coa -> CoA + 1-isoheptadecanoyl-sn-glycerol 3-phosphate  (cytosol)

31. isoheptadecanoyl-1-acylglycerol-3-phosphate O-acyltransferase (rxn10214_c0), EC 2.3.1.51
   fa11coa + 1-isoheptadecanoyl-sn-glycerol 3-phosphate -> CoA + H+ + 1,2-diisoheptadecanoyl-sn-glycerol 3-phosphate  (cytosol)

32. isoheptadecanoyl-phosphatidate cytidylyltransferase (rxn10220_c0), EC 2.7.7.41
   CTP + 1,2-diisoheptadecanoyl-sn-glycerol 3-phosphate -> PPi + H+ + CDP-1,2-diisoheptadecanoylglycerol  (cytosol)

33. isoheptadecanoyl-CDPdiacylglycerol:sn-glycerol-3-phosphate 3-phosphatidyltransferase (rxn10259_c0), EC 2.7.8.5
   Glycerol-3-phosphate + CDP-1,2-diisoheptadecanoylglycerol -> CMP + Diisoheptadecanoylphosphatidylglycerophosphate  (cytosol)

34. isoheptadecanoyl-Phosphatidylglycerophosphate phosphohydrolase (rxn10265_c0), EC 3.1.3.27
   H2O + Diisoheptadecanoylphosphatidylglycerophosphate -> Phosphate + H+ + Diisoheptadecanoylphosphatidylglycerol  (cytosol)

35. isoheptadecanoyl-CDPdiacylglycerol-serine O-phosphatidyltransferase (rxn10226_c0), EC 2.7.8.8
   L-Serine + CDP-1,2-diisoheptadecanoylglycerol -> CMP + 2 H+ + Diisoheptadecanoylphosphatidylserine  (cytosol)

36. isoheptadecanoyl-phosphatidylserine decarboxylase (rxn10232_c0), EC 4.1.1.65
   2 H+ + Diisoheptadecanoylphosphatidylserine -> CO2 + Diisoheptadecanoylphosphatidylethanolamine  (cytosol)

37. 14-methyl-pentadecanoyl-ACP:[acyl-carrier-protein] transferase (rxn05456_c0), EC 2.3.1.0
   CoA + 2 H+ + 14-methyl-pentadecanoyl-ACP <-> fa6coa + ACP  (cytosol)
   Genes: IX46_RS01740

38. 3-methylbutanoyl-CoA:[acyl-carrier-protein] transferase (rxn05383_c0), EC 2.3.1.0
   Isovaleryl-CoA + ACP <-> CoA + H+ + isovaleryl-ACP  (cytosol)
   Genes: IX46_RS01740

39. 3-methylbutanoyl-ACP:malonyl-[acyl-carrier-protein] C-acyltransferase (decarboxylating) (rxn05384_c0), EC 2.3.1.0
   Malonyl-acyl-carrierprotein- + isovaleryl-ACP -> CO2 + ACP + 5-methyl-3-oxo-hexanoyl-ACP  (cytosol)

40. 5-methyl-3-oxo-hexanoyl-ACP:NADP+ oxidoreductase (rxn05385_c0), EC 1.1.1.0
   NADPH + H+ + 5-methyl-3-oxo-hexanoyl-ACP <-> NADP + 5-methyl-3-hydroxy-hexanoyl-ACP  (cytosol)
   Genes: IX46_RS01745

41. 5-methyl-3-hydroxy-hexanoyl-ACP hydro-lyase (rxn05386_c0), EC 4.2.1.0
   5-methyl-3-hydroxy-hexanoyl-ACP -> H2O + 5-methyl-trans-hex-2-enoyl-ACP  (cytosol)

42. 5-methyl-trans-hex-2-enoyl-ACP:NAD+ oxidoreductase (A-specific) (rxn05439_c0), EC 1.3.1.0
   NADH + H+ + 5-methyl-trans-hex-2-enoyl-ACP -> NAD + 5-methyl-hexanoyl-ACP  (cytosol)
   Genes: IX46_RS01330

43. 5-methyl-hexanoyl-ACP:malonyl-[acyl-carrier-protein] C-acyltransferase (decarboxylating) (rxn05388_c0), EC 2.3.1.0
   Malonyl-acyl-carrierprotein- + 5-methyl-hexanoyl-ACP -> CO2 + ACP + 7-methyl-3-oxo-octanoyl-ACP  (cytosol)

44. 7-methyl-3-oxo-octanoyl-ACP:NADP+ oxidoreductase (rxn05389_c0), EC 1.1.1.0
   NADPH + H+ + 7-methyl-3-oxo-octanoyl-ACP <-> NADP + 7-methyl-3-hydroxy-octanoyl-ACP  (cytosol)
   Genes: IX46_RS01745

45. 7-methyl-3-hydroxy-octanoyl-ACP hydro-lyase (rxn05390_c0), EC 4.2.1.0
   7-methyl-3-hydroxy-octanoyl-ACP -> H2O + 7-methyl-trans-oct-2-enoyl-ACP  (cytosol)

46. 7-methyl-trans-oct-2-enoyl-ACP:NAD+ oxidoreductase (A-specific) (rxn05440_c0), EC 1.3.1.0
   NADH + H+ + 7-methyl-trans-oct-2-enoyl-ACP -> NAD + 7-methyl-octanoyl-ACP  (cytosol)
   Genes: IX46_RS01330

47. 7-methyl-octanoyl-ACP:malonyl-[acyl-carrier-protein] C-acyltransferase (decarboxylating) (rxn05392_c0), EC 2.3.1.0
   Malonyl-acyl-carrierprotein- + 7-methyl-octanoyl-ACP -> CO2 + ACP + 9-methyl-3-oxo-decanoyl-ACP  (cytosol)

48. 9-methyl-3-oxo-decanoyl-ACP:NADP+ oxidoreductase (rxn05393_c0), EC 1.1.1.0
   NADPH + H+ + 9-methyl-3-oxo-decanoyl-ACP <-> NADP + 9-methyl-3-hydroxy-decanoyl-ACP  (cytosol)
   Genes: IX46_RS01745

49. 9-methyl-3-hydroxy-decanoyl-ACP hydro-lyase (rxn05394_c0), EC 4.2.1.0
   9-methyl-3-hydroxy-decanoyl-ACP -> H2O + 9-methyl-trans-dec-2-enoyl-ACP  (cytosol)

50. 9-methyl-trans-dec-2-enoyl-ACP:NAD+ oxidoreductase (A-specific) (rxn05441_c0), EC 1.3.1.0
   NADH + H+ + 9-methyl-trans-dec-2-enoyl-ACP -> NAD + 9-methyl-decanoyl-ACP  (cytosol)
   Genes: IX46_RS01330

51. 9-methyl-decanoyl-ACP:malonyl-[acyl-carrier-protein] C-acyltransferase (decarboxylating) (rxn05396_c0), EC 2.3.1.0
   Malonyl-acyl-carrierprotein- + 9-methyl-decanoyl-ACP -> CO2 + ACP + 11-methyl-3-oxo-dodecanoyl-ACP  (cytosol)

52. 11-methyl-3-oxo-dodecanoyl-ACP:NADP+ oxidoreductase (rxn05397_c0), EC 1.1.1.0
   NADPH + H+ + 11-methyl-3-oxo-dodecanoyl-ACP <-> NADP + 11-methyl-3-hydroxy-dodecanoyl-ACP  (cytosol)
   Genes: IX46_RS01745

53. 11-methyl-3-hydroxy-dodecanoyl-ACP hydro-lyase (rxn05398_c0), EC 4.2.1.0
   11-methyl-3-hydroxy-dodecanoyl-ACP -> H2O + 11-methyl-trans-dodec-2-enoyl-ACP  (cytosol)

54. 11-methyl-trans-dodec-2-enoyl-ACP:NAD+ oxidoreductase (A-specific) (rxn05442_c0), EC 1.3.1.0
   NADH + H+ + 11-methyl-trans-dodec-2-enoyl-ACP -> NAD + 11-methyl-dodecanoyl-ACP  (cytosol)
   Genes: IX46_RS01330

55. 11-methyl-dodecanoyl-ACP:malonyl-[acyl-carrier-protein] C-acyltransferase (decarboxylating) (rxn05400_c0), EC 2.3.1.0
   Malonyl-acyl-carrierprotein- + 11-methyl-dodecanoyl-ACP -> CO2 + ACP + 13-methyl-3-oxo-tetra-decanoyl-ACP  (cytosol)

56. 13-methyl-3-oxo-tetra-decanoyl-ACP:NADP+ oxidoreductase (rxn05401_c0), EC 1.1.1.0
   NADPH + H+ + 13-methyl-3-oxo-tetra-decanoyl-ACP <-> NADP + 13-methyl-3-hydroxy-tetra-decanoyl-ACP  (cytosol)
   Genes: IX46_RS01745

57. 13-methyl-3-hydroxy-tetra-decanoyl-ACP hydro-lyase (rxn05402_c0), EC 4.2.1.0
   13-methyl-3-hydroxy-tetra-decanoyl-ACP -> H2O + 13-methyl-trans-tetra-dec-2-enoyl-ACP  (cytosol)

58. 13-methyl-trans-tetra-dec-2-enoyl-ACP:NAD+ oxidoreductase (A-specific) (rxn05443_c0), EC 1.3.1.0
   NADH + H+ + 13-methyl-trans-tetra-dec-2-enoyl-ACP -> NAD + 13-methyl-tetra-decanoyl-ACP  (cytosol)
   Genes: IX46_RS01330

59. 13-methyl-tetra-decanoyl-ACP:malonyl-[acyl-carrier-protein] C-acyltransferase (decarboxylating) (rxn05404_c0), EC 2.3.1.0
   Malonyl-acyl-carrierprotein- + 13-methyl-tetra-decanoyl-ACP -> CO2 + ACP + 15-methyl-3-oxo-hexa-decanoyl-ACP  (cytosol)

60. 15-methyl-3-oxo-hexa-decanoyl-ACP:NADP+ oxidoreductase (rxn05405_c0), EC 1.1.1.0
   NADPH + H+ + 15-methyl-3-oxo-hexa-decanoyl-ACP <-> NADP + 15-methyl-3-hydroxy-hexa-decanoyl-ACP  (cytosol)
   Genes: IX46_RS01745

61. 15-methyl-3-hydroxy-hexa-decanoyl-ACP hydro-lyase (rxn05406_c0), EC 4.2.1.0
   15-methyl-3-hydroxy-hexa-decanoyl-ACP -> H2O + 15-methyl-trans-hexa-dec-2-enoyl-ACP  (cytosol)

62. 15-methyl-trans-hexa-dec-2-enoyl-ACP:NAD+ oxidoreductase (A-specific) (rxn05444_c0), EC 1.3.1.0
   NADH + H+ + 15-methyl-trans-hexa-dec-2-enoyl-ACP -> NAD + 15-methyl-hexa-decanoyl-ACP  (cytosol)
   Genes: IX46_RS01330

63. 4-methyl-3-oxo-hexanoyl-ACP:NADP+ oxidoreductase (rxn05360_c0), EC 1.1.1.0
   NADPH + H+ + 4-methyl-3-oxo-hexanoyl-ACP <-> NADP + 4-methyl-3-hydroxy-hexanoyl-ACP  (cytosol)
   Genes: IX46_RS01745

64. 4-methyl-3-hydroxy-hexanoyl-ACP hydro-lyase (rxn05361_c0), EC 4.2.1.0
   4-methyl-3-hydroxy-hexanoyl-ACP -> H2O + 4-methyl-trans-hex-2-enoyl-ACP  (cytosol)

65. 4-methyl-trans-hex-2-enoyl-ACP:NAD+ oxidoreductase (A-specific) (rxn05433_c0), EC 1.3.1.0
   NADH + H+ + 4-methyl-trans-hex-2-enoyl-ACP -> NAD + 4-methyl-hexanoyl-ACP  (cytosol)
   Genes: IX46_RS01330

66. 4-methyl-hexanoyl-ACP:malonyl-[acyl-carrier-protein] C-acyltransferase (decarboxylating) (rxn05363_c0), EC 2.3.1.0
   Malonyl-acyl-carrierprotein- + 4-methyl-hexanoyl-ACP -> CO2 + ACP + 6-methyl-3-oxo-octanoyl-ACP  (cytosol)

67. 6-methyl-3-oxo-octanoyl-ACP:NADP+ oxidoreductase (rxn05364_c0), EC 1.1.1.0
   NADPH + H+ + 6-methyl-3-oxo-octanoyl-ACP <-> NADP + 6-methyl-3-hydroxy-octanoyl-ACP  (cytosol)
   Genes: IX46_RS01745

68. 6-methyl-3-hydroxy-octanoyl-ACP hydro-lyase (rxn05365_c0), EC 4.2.1.0
   6-methyl-3-hydroxy-octanoyl-ACP -> H2O + 6-methyl-trans-oct-2-enoyl-ACP  (cytosol)

69. 6-methyl-trans-oct-2-enoyl-ACP:NAD+ oxidoreductase (A-specific) (rxn05434_c0), EC 1.3.1.0
   NADH + H+ + 6-methyl-trans-oct-2-enoyl-ACP -> NAD + 6-methyl-octanoyl-ACP  (cytosol)
   Genes: IX46_RS01330

70. 6-methyl-octanoyl-ACP:malonyl-[acyl-carrier-protein] C-acyltransferase (decarboxylating) (rxn05367_c0), EC 2.3.1.0
   Malonyl-acyl-carrierprotein- + 6-methyl-octanoyl-ACP -> CO2 + ACP + 8-methyl-3-oxo-decanoyl-ACP  (cytosol)

71. 8-methyl-3-oxo-decanoyl-ACP:NADP+ oxidoreductase (rxn05368_c0), EC 1.1.1.0
   NADPH + H+ + 8-methyl-3-oxo-decanoyl-ACP <-> NADP + 8-methyl-3-hydroxy-decanoyl-ACP  (cytosol)
   Genes: IX46_RS01745

72. 8-methyl-3-hydroxy-decanoyl-ACP hydro-lyase (rxn05369_c0), EC 4.2.1.0
   8-methyl-3-hydroxy-decanoyl-ACP -> H2O + 8-methyl-trans-dec-2-enoyl-ACP  (cytosol)

73. 8-methyl-trans-dec-2-enoyl-ACP:NAD+ oxidoreductase (A-specific) (rxn05435_c0), EC 1.3.1.0
   NADH + H+ + 8-methyl-trans-dec-2-enoyl-ACP -> NAD + 8-methyl-decanoyl-ACP  (cytosol)
   Genes: IX46_RS01330

74. 8-methyl-decanoyl-ACP:malonyl-[acyl-carrier-protein] C-acyltransferase (decarboxylating) (rxn05371_c0), EC 2.3.1.0
   Malonyl-acyl-carrierprotein- + 8-methyl-decanoyl-ACP -> CO2 + ACP + 10-methyl-3-oxo-dodecanoyl-ACP  (cytosol)

75. 10-methyl-3-oxo-dodecanoyl-ACP:NADP+ oxidoreductase (rxn05372_c0), EC 1.1.1.0
   NADPH + H+ + 10-methyl-3-oxo-dodecanoyl-ACP <-> NADP + 10-methyl-3-hydroxy-dodecanoyl-ACP  (cytosol)
   Genes: IX46_RS01745

76. 10-methyl-3-hydroxy-dodecanoyl-ACP hydro-lyase (rxn05373_c0), EC 4.2.1.0
   10-methyl-3-hydroxy-dodecanoyl-ACP -> H2O + 10-methyl-trans-dodec-2-enoyl-ACP  (cytosol)

77. 10-methyl-trans-dodec-2-enoyl-ACP:NAD+ oxidoreductase (A-specific) (rxn05436_c0), EC 1.3.1.0
   NADH + H+ + 10-methyl-trans-dodec-2-enoyl-ACP -> NAD + 10-methyl-dodecanoyl-ACP  (cytosol)
   Genes: IX46_RS01330

78. 10-methyl-dodecanoyl-ACP:malonyl-[acyl-carrier-protein] C-acyltransferase (decarboxylating) (rxn05375_c0), EC 2.3.1.0
   Malonyl-acyl-carrierprotein- + 10-methyl-dodecanoyl-ACP -> CO2 + ACP + 12-methyl-3-oxo-tetra-decanoyl-ACP  (cytosol)

79. 12-methyl-3-oxo-tetra-decanoyl-ACP:NADP+ oxidoreductase (rxn05376_c0), EC 1.1.1.0
   NADPH + H+ + 12-methyl-3-oxo-tetra-decanoyl-ACP <-> NADP + 12-methyl-3-hydroxy-tetra-decanoyl-ACP  (cytosol)
   Genes: IX46_RS01745

80. 12-methyl-3-hydroxy-tetra-decanoyl-ACP hydro-lyase (rxn05377_c0), EC 4.2.1.0
   12-methyl-3-hydroxy-tetra-decanoyl-ACP -> H2O + 12-methyl-trans-tetra-dec-2-enoyl-ACP  (cytosol)

81. 12-methyl-trans-tetra-dec-2-enoyl-ACP:NAD+ oxidoreductase (A-specific) (rxn05437_c0), EC 1.3.1.0
   NADH + H+ + 12-methyl-trans-tetra-dec-2-enoyl-ACP -> NAD + 12-methyl-tetra-decanoyl-ACP  (cytosol)
   Genes: IX46_RS01330

82. 12-methyl-tetra-decanoyl-ACP:malonyl-[acyl-carrier-protein] C-acyltransferase (decarboxylating) (rxn05379_c0), EC 2.3.1.0
   Malonyl-acyl-carrierprotein- + 12-methyl-tetra-decanoyl-ACP -> CO2 + ACP + 14-methyl-3-oxo-hexa-decanoyl-ACP  (cytosol)

83. 14-methyl-3-oxo-hexa-decanoyl-ACP:NADP+ oxidoreductase (rxn05380_c0), EC 1.1.1.0
   NADPH + H+ + 14-methyl-3-oxo-hexa-decanoyl-ACP <-> NADP + 14-methyl-3-hydroxy-hexa-decanoyl-ACP  (cytosol)
   Genes: IX46_RS01745

84. 14-methyl-3-hydroxy-hexa-decanoyl-ACP hydro-lyase (rxn05381_c0), EC 4.2.1.0
   14-methyl-3-hydroxy-hexa-decanoyl-ACP -> H2O + 14-methyl-trans-hexa-dec-2-enoyl-ACP  (cytosol)

85. 14-methyl-trans-hexa-dec-2-enoyl-ACP:NAD+ oxidoreductase (A-specific) (rxn05438_c0), EC 1.3.1.0
   NADH + H+ + 14-methyl-trans-hexa-dec-2-enoyl-ACP -> NAD + 14-methyl-hexa-decanoyl-ACP  (cytosol)
   Genes: IX46_RS01330

86. DNA replication (rxn13783_c0)
   -> DNA replication  (cytosol)
   Genes: IX46_RS00915 and IX46_RS00285 and IX46_RS00055 and IX46_RS00050 and IX46_RS00605 and IX46_RS02395 and IX46_RS02215 and IX46_RS01760 and IX46_RS00060 and IX46_RS00340 and IX46_RS01200 and IX46_RS02725

87. aminopeptidase (rxn12637_c0), EC 3.4.13.18
   H2O + gly-asp-L <-> Glycine + L-Aspartate  (cytosol)
   Genes: IX46_RS01155 or IX46_RS01820

88. Gly-Phe aminopeptidase (rxn12846_c0), EC 3.4.11.2
   H2O + Gly-Phe <-> Glycine + L-Phenylalanine  (cytosol)
   Genes: IX46_RS01155 or IX46_RS01820

89. aminopeptidase (rxn12641_c0), EC 3.4.13.18
   H2O + L-alanylglycine <-> Glycine + L-Alanine  (cytosol)
   Genes: IX46_RS01155 or IX46_RS01820

90. Gly-Try aminopeptidase (rxn12847_c0), EC 3.4.11.2
   H2O + Gly-Tyr <-> Glycine + L-Tyrosine  (cytosol)
   Genes: IX46_RS01155 or IX46_RS01820

91. aminopeptidase (rxn12646_c0), EC 3.4.13.18
   H2O + Gly-Gln <-> Glycine + L-Glutamine  (cytosol)
   Genes: IX46_RS01155 or IX46_RS01820

92. Gly-Cys aminopeptidase (rxn12844_c0), EC 3.4.11.2
   H2O + Gly-Cys <-> Glycine + L-Cysteine  (cytosol)
   Genes: IX46_RS01155 or IX46_RS01820

93. methionyl aminopeptidase (rxn12634_c0)
   H2O + gly-glu-L <-> L-Glutamate + Glycine  (cytosol)
   Genes: IX46_RS01155 or IX46_RS01820

94. 10-Formyltetrahydrofolate:L-glutamate ligase (ADP-forming) (rxn01210_c0), EC 6.3.2.12, 6.3.2.17
   ATP + L-Glutamate + 10-Formyltetrahydrofolate -> ADP + Phosphate + H+ + 10-Formyl-THF-L-glutamate  (cytosol)
   Genes: IX46_RS00850

95. methionyl aminopeptidase (rxn12640_c0)
   H2O + ala-L-glu-L <-> L-Glutamate + L-Alanine  (cytosol)
   Genes: IX46_RS01155 or IX46_RS01820

96. methionyl aminopeptidase (rxn12644_c0)
   H2O + ala-L-Thr-L <-> L-Alanine + L-Threonine  (cytosol)
   Genes: IX46_RS01155 or IX46_RS01820

97. aminopeptidase (rxn12639_c0), EC 3.4.13.18
   H2O + Ala-Gln <-> L-Alanine + L-Glutamine  (cytosol)
   Genes: IX46_RS01155 or IX46_RS01820

98. aminopeptidase (rxn12633_c0), EC 3.4.13.18
   H2O + ala-L-asp-L <-> L-Alanine + L-Aspartate  (cytosol)
   Genes: IX46_RS01155 or IX46_RS01820

99. aminopeptidase (rxn12642_c0), EC 3.4.13.18
   H2O + Ala-His <-> L-Alanine + L-Histidine  (cytosol)
   Genes: IX46_RS01155 or IX46_RS01820

100. methionyl aminopeptidase (rxn12636_c0)
   H2O + H+ + met-L-ala-L <-> L-Alanine + L-Methionine  (cytosol)
   Genes: IX46_RS01155 or IX46_RS01820

101. aminopeptidase (rxn12635_c0), EC 3.4.13.18
   H2O + Gly-Met <-> Glycine + L-Methionine  (cytosol)
   Genes: IX46_RS01155 or IX46_RS01820

102. Gly-Leu aminopeptidase (rxn12845_c0), EC 3.4.11.2
   H2O + Gly-Leu <-> Glycine + L-Leucine  (cytosol)
   Genes: IX46_RS01155 or IX46_RS01820

103. methionyl aminopeptidase (rxn12645_c0)
   H2O + gly-asn-L <-> Glycine + L-Asparagine  (cytosol)
   Genes: IX46_RS01155 or IX46_RS01820

104. Methyltransferase (rxn11944_c0), EC 2.1.1.-
   S-Adenosyl-homocysteine + H+ + 5-Methyltetrahydropteroyltri-L-glutamate <-> S-Adenosyl-L-methionine + Tetrahydropteroyltri-L-glutamate  (cytosol)
   Genes: IX46_RS00155

105. 8-methyl-3-oxo-nonanoyl-ACP:NADP+ oxidoreductase (rxn05418_c0), EC 1.1.1.0
   NADPH + H+ + 8-methyl-3-oxo-nonanoyl-ACP <-> NADP + 8-methyl-3-hydroxy-nonanoyl-ACP  (cytosol)
   Genes: IX46_RS01745

106. NAD kinase (dTTP) (rxn10060_c0), EC 2.7.1.23
   NAD + TTP <-> NADP + H+ + dTDP  (cytosol)
   Genes: IX46_RS00940

107. methionyl aminopeptidase (rxn12638_c0)
   H2O + gly-pro-L -> Glycine + L-Proline  (cytosol)
   Genes: IX46_RS01155 or IX46_RS01820

108. 3-Hydroxyoctodecanoyl-ACP:NADP+ oxidoreductase (rxn05461_c0), EC 1.1.1.0
   NADPH + H+ + 3-Oxooctodecanoyl-ACP <-> NADP + 3-Hydroxyoctodecanoyl-ACP  (cytosol)
   Genes: IX46_RS01745

109. 14-methyl-trans-pentadec-2-enoyl-ACP:NAD+ oxidoreductase (A-specific) (rxn05450_c0), EC 1.3.1.0
   NADH + H+ + 14-methyl-trans-pentadec-2-enoyl-ACP -> NAD + 14-methyl-pentadecanoyl-ACP  (cytosol)
   Genes: IX46_RS01330

110. 4-methyl-3-oxo-pentanoyl-ACP:NADP+ oxidoreductase (rxn05410_c0), EC 1.1.1.0
   NADPH + H+ + 4-methyl-3-oxo-pentanoyl-ACP <-> NADP + 4-methyl-3-hydroxy-pentanoyl-ACP  (cytosol)
   Genes: IX46_RS01745

111. 10-methyl-3-oxo-undecanoyl-ACP:NADP+ oxidoreductase (rxn05422_c0), EC 1.1.1.0
   NADPH + H+ + 10-methyl-3-oxo-undecanoyl-ACP <-> NADP + 10-methyl-3-hydroxy-undecanoyl-ACP  (cytosol)
   Genes: IX46_RS01745

112. 10-methyl-trans-undec-2-enoyl-ACP:NAD+ oxidoreductase (A-specific) (rxn05448_c0), EC 1.3.1.0
   NADH + H+ + 10-methyl-trans-undec-2-enoyl-ACP -> NAD + 10-methyl-undecanoyl-ACP  (cytosol)
   Genes: IX46_RS01330

113. 6-methyl-trans-hept-2-enoyl-ACP:NAD+ oxidoreductase (A-specific) (rxn05446_c0), EC 1.3.1.0
   NADH + H+ + 6-methyl-trans-hept-2-enoyl-ACP -> NAD + 6-methyl-heptanoyl-ACP  (cytosol)
   Genes: IX46_RS01330

114. guanylate kinase (GMP:dATP) (rxn09562_c0)
   H+ + dATP + GMP <-> GDP + dADP  (cytosol)
   Genes: IX46_RS02160

115. RNA transcription (rxn13784_c0)
   -> RNA transcription  (cytosol)
   Genes: IX46_RS01300 and IX46_RS00175 and IX46_RS01875 and IX46_RS00280 and IX46_RS02485 and IX46_RS01965 and IX46_RS00170 and IX46_RS00070 and IX46_RS00310

116. aminopeptidase (rxn12643_c0), EC 3.4.13.18
   H2O + Ala-Leu -> L-Alanine + L-Leucine  (cytosol)
   Genes: IX46_RS01155 or IX46_RS01820

117. Protein biosynthesis (rxn13782_c0)
   -> Protein biosynthesis  (cytosol)
   Genes: IX46_RS00425 and IX46_RS00680 and IX46_RS02490 and IX46_RS02555 and IX46_RS02815 and IX46_RS01220 and IX46_RS01815 and IX46_RS00355 and IX46_RS02210 and IX46_RS02670 and IX46_RS01735 and IX46_RS01560 and IX46_RS02880 and IX46_RS01955 and IX46_RS02525 and IX46_RS03105 and IX46_RS02600 and IX46_RS00190 and IX46_RS02530 and IX46_RS02550 and IX46_RS00630 and IX46_RS00645 and IX46_RS02610 and IX46_RS01430 and IX46_RS00185 and IX46_RS02595 and IX46_RS00650 and IX46_RS00755 and IX46_RS02510 and IX46_RS00685 and IX46_RS02495 and IX46_RS02820 and IX46_RS00610 and IX46_RS02560 and IX46_RS00765 and IX46_RS01970 and IX46_RS01575 and IX46_RS03110 and IX46_RS00555 and IX46_RS00065 and IX46_RS00180 and IX46_RS02590 and IX46_RS02480 and IX46_RS00290 and IX46_RS02520 and IX46_RS02425 and IX46_RS02810 and IX46_RS02000 and IX46_RS02475 and IX46_RS01920 and IX46_RS00430 and IX46_RS02545 and IX46_RS02605 and IX46_RS01925 and IX46_RS01935 and IX46_RS01940 and IX46_RS02500 and IX46_RS00550 and IX46_RS02175 and IX46_RS01160 and IX46_RS00640 and IX46_RS02565 and IX46_RS01785 and IX46_RS01855 and IX46_RS00655

118. 14-methyl-3-oxo-pentadecanoyl-ACP:NADP+ oxidoreductase (rxn05430_c0), EC 1.1.1.0
   NADPH + H+ + 14-methyl-3-oxo-pentadecanoyl-ACP <-> NADP + 14-methyl-3-hydroxy-pentadecanoyl-ACP  (cytosol)
   Genes: IX46_RS01745

119. Adenosine 3',5'-bisphosphate 3'-phosphohydrolase (rxn00137_c0), EC 3.1.3.7
   H2O + Adenosine 3-5-bisphosphate -> Phosphate + AMP  (cytosol)
   Genes: IX46_RS02805

120. 2-Acetolactate methylmutase (rxn02187_c0), EC 5.4.99.3
   ALCTT <-> 2-Oxo-3-hydroxyisovalerate  (cytosol)
   Genes: IX46_RS02990

121. rxn04132 (rxn04132_c0)
   H2O + 5-Hydroxyisourate -> CO2 + H+ + (R)-Allantoin  (cytosol)

122. 4-methyl-trans-pent-2-enoyl-ACP:NAD+ oxidoreductase (A-specific) (rxn05445_c0), EC 1.3.1.0
   NADH + H+ + 4-methyl-trans-pent-2-enoyl-ACP -> NAD + 4-methyl-pentanoyl-ACP  (cytosol)
   Genes: IX46_RS01330

123. 12-methyl-trans-tridec-2-enoyl-ACP:NAD+ oxidoreductase (A-specific) (rxn05449_c0), EC 1.3.1.0
   NADH + H+ + 12-methyl-trans-tridec-2-enoyl-ACP -> NAD + 12-methyl-tridecanoyl-ACP  (cytosol)
   Genes: IX46_RS01330

124. D-glucose-6-phosphate aldose-ketose-isomerase (rxn00558_c0), EC 5.3.1.9
   D-glucose-6-phosphate <-> D-fructose-6-phosphate  (cytosol)
   Genes: IX46_RS02860

125. Glucosamine-6-phosphate deaminase (rxn13141_c0)
   NH3 + D-fructose-6-phosphate -> H2O + D-Glucosamine1-phosphate  (cytosol)

126. Dihydrolipoamide:NAD+ oxidoreductase (rxn01241_c0), EC 1.8.1.4
   NAD + Dihydrolipoamide <-> NADH + H+ + Lipoamide  (cytosol)
   Genes: IX46_RS01040

127. 6-methyl-3-oxo-heptanoyl-ACP:NADP+ oxidoreductase (rxn05414_c0), EC 1.1.1.0
   NADPH + H+ + 6-methyl-3-oxo-heptanoyl-ACP <-> NADP + 6-methyl-3-hydroxy-heptanoyl-ACP  (cytosol)
   Genes: IX46_RS01745

128. 8-methyl-trans-non-2-enoyl-ACP:NAD+ oxidoreductase (A-specific) (rxn05447_c0), EC 1.3.1.0
   NADH + H+ + 8-methyl-trans-non-2-enoyl-ACP -> NAD + 8-methyl-nonanoyl-ACP  (cytosol)
   Genes: IX46_RS01330

129. rxn04133 (rxn04133_c0)
   H2O + 5-Hydroxyisourate -> CO2 + H+ + Allantoin  (cytosol)

130. hydrogen peroxide reductase (thioredoxin) (rxn09296_c0), EC 1.11.1.-
   H2O2 + trdrd -> 2 H2O + trdox  (cytosol)
   Genes: IX46_RS02980

131. trans-Octodec-2-enoyl-ACP:NAD+ oxidoreductase (A-specific) (rxn05464_c0), EC 1.3.1.0
   NADH + H+ + trans-Octodec-2-enoyl-ACP -> NAD + Octodecanoyl-ACP  (cytosol)
   Genes: IX46_RS01330

132. 12-methyl-3-oxo-tridecanoyl-ACP:NADP+ oxidoreductase (rxn05426_c0), EC 1.1.1.0
   NADPH + H+ + 12-methyl-3-oxo-tridecanoyl-ACP <-> NADP + 12-methyl-3-hydroxy-tridecanoyl-ACP  (cytosol)
   Genes: IX46_RS01745

133. 4-hydroxy-benzyl-alcohol dehydrogenase (rxn12239_c0)
   NAD + 4-Hydroxy-benzylalcohol -> NADH + H+ + p-Hydroxybenzaldehyde  (cytosol)

134. 2-octaprenylphenol hydroxylase (rxn12225_c0)
   O2 + 2 2-Octaprenylphenol -> 2 2-Octaprenyl-6-hydroxyphenol  (cytosol)

135. 4-amino-5-hydroxymethyl-2-methylpyrimidine synthetase (rxn09997_c0)
   H2O + AIR -> 0.5 O2 + Phosphate + H+ + Glycolaldehyde + Toxopyrimidine  (cytosol)

136. Ethanolamine:oxygen oxidoreductase (deaminating) (rxn01072_c0), EC 1.4.3.8
   NH3 + H2O2 + Glycolaldehyde -> H2O + O2 + Aminoethanol  (cytosol)

137. rxn12008 (rxn12008_c0), EC 2.5.1.-
   Isopentenyldiphosphate + all-trans-Heptaprenyl diphosphate -> PPi + H+ + Farnesylfarnesylgeraniol  (cytosol)

138. S-Adenosyl-L-methionine hydrolase (rxn00125_c0), EC 3.3.1.2
   H+ + 5-Methylthioadenosine + L-Homoserine -> H2O + S-Adenosyl-L-methionine  (cytosol)

139. citrate oxaloacetate-lyase (forming acetate from the pro-S carboxymethyl group of citrate) (rxn00265_c0), EC 4.1.3.6
   Acetate + Oxaloacetate -> Citrate  (cytosol)

140. citrate hydroxymutase (rxn00973_c0), EC 4.2.1.3
   Citrate -> Isocitrate  (cytosol)

141. coproporphyrinogen oxidase (rxn12220_c0)
   2 O2 + 2 H+ + CoproporphyrinogenIII -> 2 CO2 + 2 H2O2 + ProtoporphyrinogenIX  (cytosol)

142. menaquinone biosynthesis protein-related (rxn04675_c0), EC 2.5.1.64, 4.1.1.71, 4.1.3.-
   2-Oxoglutarate + H+ + Isochorismate -> CO2 + Pyruvate + SHCHC  (cytosol)

143. 2-Acetolactate pyruvate-lyase (carboxylating) (rxn02185_c0), EC 2.2.1.6
   TPP + ALCTT <-> Pyruvate + 2-Hydroxyethyl-ThPP  (cytosol)
   Genes: IX46_RS01135 and IX46_RS01130

144. (S)-2-Aceto-2-hydroxybutanoate pyruvate-lyase (carboxylating) (rxn03194_c0), EC 2.2.1.6
   2-Oxobutyrate + 2-Hydroxyethyl-ThPP <-> TPP + 2-Aceto-2-hydroxybutanoate  (cytosol)
   Genes: IX46_RS01135 and IX46_RS01130

145. L-aspartate:NAD+ oxidoreductase (deaminating) (rxn04952_c0), EC 1.4.1.21
   NADH + NH3 + Oxaloacetate + H+ -> H2O + NAD + L-Aspartate  (cytosol)

146. Allantoin amidohydrolase (rxn01748_c0), EC 3.5.2.5
   Allantoate -> H2O + Allantoin  (cytosol)

147. 2-octaprenyl-6-methoxyphenol hydroxylase (rxn12224_c0)
   O2 + 2-Octaprenyl-6-methoxyphenol -> H2O + 2-Octaprenyl-6-methoxy-1,4-benzoquinone  (cytosol)

Genes: IX46_RS01330, IX46_RS01740, IX46_RS00915, IX46_RS00285, IX46_RS00055, IX46_RS00050, IX46_RS00605, IX46_RS02395, IX46_RS02215, IX46_RS01760, IX46_RS00060, IX46_RS00340, IX46_RS01200, IX46_RS02725, IX46_RS01155, IX46_RS01820, IX46_RS00850, IX46_RS01365, IX46_RS00155, IX46_RS01745, IX46_RS00940, IX46_RS02160, IX46_RS01300, IX46_RS00175, IX46_RS01875, IX46_RS00280, IX46_RS02485, IX46_RS01965, IX46_RS00170, IX46_RS00070, IX46_RS00310, IX46_RS00425, IX46_RS00680, IX46_RS02490, IX46_RS02555, IX46_RS02815, IX46_RS01220, IX46_RS01815, IX46_RS00355, IX46_RS02210, IX46_RS02670, IX46_RS01735, IX46_RS01560, IX46_RS02880, IX46_RS01955, IX46_RS02525, IX46_RS03105, IX46_RS02600, IX46_RS00190, IX46_RS02530, IX46_RS02550, IX46_RS00630, IX46_RS00645, IX46_RS02610, IX46_RS01430, IX46_RS00185, IX46_RS02595, IX46_RS00650, IX46_RS00755, IX46_RS02510, IX46_RS00685, IX46_RS02495, IX46_RS02820, IX46_RS00610, IX46_RS02560, IX46_RS00765, IX46_RS01970, IX46_RS01575, IX46_RS03110, IX46_RS00555, IX46_RS00065, IX46_RS00180, IX46_RS02590, IX46_RS02480, IX46_RS00290, IX46_RS02520, IX46_RS02425, IX46_RS02810, IX46_RS02000, IX46_RS02475, IX46_RS01920, IX46_RS00430, IX46_RS02545, IX46_RS02605, IX46_RS01925, IX46_RS01935, IX46_RS01940, IX46_RS02500, IX46_RS00550, IX46_RS02175, IX46_RS01160, IX46_RS00640, IX46_RS02565, IX46_RS01785, IX46_RS01855, IX46_RS00655, IX46_RS02805, IX46_RS02990, IX46_RS02860, IX46_RS01040, IX46_RS01135, IX46_RS01130, IX46_RS02980